Pathway: Sulfur cycle - Gemmatimonas aurantiaca
KEGG pathway gau01320
Organism: Gemmatimonas aurantiaca (Prokaryotes > Bacteria > Gemmatimonadota > Gemmatimonas)
Genes are placed on KEGG's reference pathway by orthology. The organism may not use every step.
Class: Pathway map

[Reactions]
- Thiosulfate => Tetrathionate. 2 Thiosulfate + 2 Ferricytochrome c <=> Tetrathionate + 2 Ferrocytochrome c (R00029, EC 1.8.2.2). Catalysed by thiosulfate dehydrogenase: GAU_1666.
- Hydrogen sulfide => L-Cysteine. O-Acetyl-L-serine + Hydrogen sulfide <=> L-Cysteine + Acetate (R00897, EC 2.5.1.47). Catalysed by cysteine synthase: cysK (GAU_0285).

[Modules complete in this genome]
- Cysteine biosynthesis, serine => cysteine (M00021)
